# Cardiolipin Biosynthesis CL(11:0/13:0/13:0/15:0) (PW259674)

Organism: Mus musculus
Category: Metabolic
Propagated by homology from PW185174

## Summary
Cardiolipin (CL) is an important component of the inner mitochondrial membrane where it constitutes about 20% of the total lipid composition. It is essential for the optimal function of numerous enzymes that are involved in mitochondrial energy metabolism (Wikipedia). Cardiolipin biosynthesis occurs mainly in the mitochondria, but there also exists an alternative synthesis route for CDP-diacylglycerol that takes place in the endoplasmic reticulum. This second route may supplement this pathway. All membrane-localized enzymes are coloured dark green in the image. First, dihydroxyacetone phosphate (or glycerone phosphate) from glycolysis is used by the cytosolic enzyme glycerol-3-phosphate dehydrogenase [NAD(+)] to synthesize sn-glycerol 3-phosphate. Second, the mitochondrial outer membrane enzyme glycerol-3-phosphate acyltransferase esterifies an acyl-group to the sn-1 position of sn-glycerol 3-phosphate to form 1-acyl-sn-glycerol 3-phosphate (lysophosphatidic acid or LPA). Third, the enzyme 1-acyl-sn-glycerol-3-phosphate acyltransferase converts LPA into phosphatidic acid (PA or 1,2-diacyl-sn-glycerol 3-phosphate) by esterifying an acyl-group to the sn-2 position of the glycerol backbone. PA is then transferred to the inner mitochondrial membrane to continue cardiolipin synthesis. Fourth, magnesium-dependent phosphatidate cytidylyltransferase catalyzes the conversion of PA into CDP-diacylglycerol. Fifth, CDP-diacylglycerol--glycerol-3-phosphate 3-phosphatidyltransferase synthesizes phosphatidylglycerophosphate (PGP). Sixth, phosphatidylglycerophosphatase and protein-tyrosine phosphatase dephosphorylates PGP to form phosphatidylglycerol (PG). Last, cardiolipin synthase catalyzes the synthesis of cardiolipin by transferring a phosphatidyl group from a second CDP-diacylglycerol to PG. It requires a divalent metal cation cofactor.

## Reactions among these elements
1. Dihydroxyacetone phosphate + NADH => Glycerol 3-phosphate + NAD; enzyme: Glycerol-3-phosphate dehydrogenase [NAD(+)], cytoplasmic (Gpd1)

## Proteins
Glycerol-3-phosphate dehydrogenase [NAD(+)], cytoplasmic (Gpd1, P13707); Glycerol-3-phosphate dehydrogenase [NAD(+)], cytoplasmic (Gpd1, Q5DTS5); 1-Acyl-sn-glycerol-3-phosphate acyltransferase epsilon (Agpat5, Q9D1E8); 1-acyl-sn-glycerol-3-phosphate acyltransferase epsilon (Agpat5, Q8CGN6); Phosphatidate cytidylyltransferase 2 (Cds2, Q99L43); Phosphatidate cytidylyltransferase 2 (Cds2, Q6NSU1); CDP-diacylglycerol--glycerol-3-phosphate 3-phosphatidyltransferase, mitochondrial (Pgs1, Q8BHF7); CDP-diacylglycerol--glycerol-3-phosphate 3-phosphatidyltransferase, mitochondrial (Pgs1, Q8R4R7); Phosphatidylglycerophosphatase and protein-tyrosine phosphatase 1 (Ptpmt1, Q66GT5); Phosphatidylglycerophosphatase and protein-tyrosine phosphatase 1 (Ptpmt1, Q9D622); Glycerol-3-phosphate acyltransferase; Cardiolipin synthase

## Genes in the diagram
Gpam, Crls1

## Metabolites
Coenzyme A; Cytidine monophosphate; Cytidine triphosphate; Dihydroxyacetone phosphate; Glycerol 3-phosphate; Hydrogen Ion; NAD; NADH; PG(16:0/16:0); Phosphate; Pyrophosphate; Tridecanoyl-CoA; Undecanoyl-CoA; Water